1358410.3 (emmamglass/Bacterial_Pathogens_GENRE_Database): Sulfur metabolism
Organism: Campylobacter coli 15-537360
6 reactions and 6 genes.
The model file names no subsystems; reactions are grouped by the subsystem or pathway that their identifiers have in BiGG, VMH, KEGG or MetaCyc, so a group may be only a fragment of its pathway.
Identifiers like arh:AHiyo8_35660 are KEGG genes, often of other species, which seem to stand in for this genome's matching genes.

reaction | equation | compartment | EC | gene rule | PMID
rxn07204_c: alkanesulfonate, reduced-FMN:oxygen oxidoreductase | Alkanesulfonate + O2 + FMNH2 <=> H2O + FMN + Sulfite + RCHO | cytosol | 1.14.14.5 | arh:AHiyo8_35660 | -
rxn32966_c: Sulfite oxidase | H2O + O2 + Sulfite => H2O2 + Sulfate + H+ | cytosol | 1.8.3.1 | pter:C2L65_44215 | -
rxn32796_c: Sulfite Reductase (Ferredoxin) | 6 H+ + Sulfite + 6 Reducedferredoxin <=> 3 H2O + H2S + 6 Oxidizedferredoxin | cytosol | 1.8.7.1 | stq:Spith_1681 | -
rxn16343_c: dimethyl sulfide:menaquinone oxidoreductase | Methyl sulfide + H2O + mql7 <=> DMSO + Menaquinol | cytosol | 1.8.5.3 | loki:Lokiarch_16140 | -
rxn33222_c: 3'-Phospho-5'-Adenylyl Sulfate 3'-Phosphohydrolase | H2O + 3-phosphoadenylylsulfate => Phosphate + APS | cytosol | 3.1.3.7 | ccq:N149_1633 | -
rxn11934_c: Amp,Sulfite:Acceptor Oxidoreductase (Adenosine-5'-Phosphosulfate-Forming) | APS + FADH2 => FAD + AMP + H+ + Sulfite | cytosol | 1.8.99.2 | amt:Amet_3494 | -

Genes: arh:AHiyo8_35660, loki:Lokiarch_16140, ccq:N149_1633, pter:C2L65_44215, stq:Spith_1681, amt:Amet_3494